Valine, leucine and isoleucine degradation - Methylorubrum extorquens AM1
KEGG pathway mea00280
Organism: Methylorubrum extorquens AM1 (Prokaryotes > Bacteria > Alphaproteobacteria > Methylorubrum)
The steps and any description are KEGG's general ones. This genome's genes are matched to them by orthology.
Class: Metabolism > Amino acid metabolism

## Propanoyl-CoA metabolism, propanoyl-CoA => succinyl-CoA (module M00741, complete in this genome)
(1) Propanoyl-CoA => (S)-Methylmalonyl-CoA. ATP + Propanoyl-CoA + HCO3- <=> ADP + Orthophosphate + (S)-Methylmalonyl-CoA (R01859, EC 6.4.1.3). Catalysed by propionyl-CoA carboxylase alpha subunit: pccA (Mex_1p3203); propionyl-CoA carboxylase beta subunit: pccB (Mex_1p0172).
(2) (S)-Methylmalonyl-CoA <=> (R)-Methylmalonyl-CoA. (R)-Methylmalonyl-CoA <=> (S)-Methylmalonyl-CoA (R02765, EC 5.1.99.1). Catalysed by methylmalonyl-CoA/ethylmalonyl-CoA epimerase: epi (Mex_1p0839).
(3) (R)-Methylmalonyl-CoA <=> Succinyl-CoA (R00833, EC 5.4.99.2). Catalysed by methylmalonyl-CoA mutase: mcmB (Mex_1p2390), mcmA (Mex_1p5251).

## Further reactions
  L-Leucine <=> 4-Methyl-2-oxopentanoate. L-Leucine + 2-Oxoglutarate <=> 4-Methyl-2-oxopentanoate + L-Glutamate (R01090, EC 2.6.1.42). Catalysed by branched-chain amino acid aminotransferase: Mex_1p2707, Mex_1p4282, Mex_1p5053.
  Enzyme N6-(dihydrolipoyl)lysine => Enzyme N6-(lipoyl)lysine. Enzyme N6-(dihydrolipoyl)lysine + NAD+ <=> Enzyme N6-(lipoyl)lysine + NADH + H+ (R07618, EC 1.8.1.4). Catalysed by dihydrolipoyl dehydrogenase: lpd (Mex_1p1542), lpd (Mex_1p2990), Mex_1p4470.
  3-Methylbutanoyl-CoA => 3-Methylcrotonyl-CoA. 3-Methylbutanoyl-CoA + FAD <=> 3-Methylcrotonyl-CoA + FADH2 (R04095, EC 1.3.8.7). Catalysed by acyl-CoA dehydrogenase: acd (Mex_1p5048).
  (S)-2-Methylbutanoyl-CoA => 2-Methylbut-2-enoyl-CoA. (S)-2-Methylbutanoyl-CoA + Acceptor <=> 2-Methylbut-2-enoyl-CoA + Reduced acceptor (R03172, EC 1.3.8.7). Catalysed by acyl-CoA dehydrogenase: acd.
  2-Methylbut-2-enoyl-CoA => (2S,3S)-3-Hydroxy-2-methylbutanoyl-CoA. (2S,3S)-3-Hydroxy-2-methylbutanoyl-CoA <=> 2-Methylbut-2-enoyl-CoA + H2O (R04204, EC 4.2.1.17). Catalysed by 3-hydroxyacyl-CoA dehydrogenase / enoyl-CoA hydratase / 3-hydroxybutyryl-CoA epimerase: Mex_1p3452.
  (2S,3S)-3-Hydroxy-2-methylbutanoyl-CoA <=> 2-Methylacetoacetyl-CoA. (2S,3S)-3-Hydroxy-2-methylbutanoyl-CoA + NAD+ <=> 2-Methylacetoacetyl-CoA + NADH + H+ (R04203, EC 1.1.1.35). Catalysed by 3-hydroxyacyl-CoA dehydrogenase / enoyl-CoA hydratase / 3-hydroxybutyryl-CoA epimerase: Mex_1p3452.
  Acetyl-CoA <=> Acetoacetyl-CoA. 2 Acetyl-CoA <=> CoA + Acetoacetyl-CoA (R00238, EC 2.3.1.9). Catalysed by acetyl-CoA C-acetyltransferase: Mex_1p3455, phaA (Mex_1p3700).
  2-Methylpropanoyl-CoA => 2-Methylprop-2-enoyl-CoA. 2-Methylpropanoyl-CoA + Acceptor <=> 2-Methylprop-2-enoyl-CoA + Reduced acceptor (R02661, EC 1.3.8.7). Catalysed by acyl-CoA dehydrogenase: acd.
  2-Methylprop-2-enoyl-CoA => (S)-3-Hydroxyisobutyryl-CoA. 2-Methylprop-2-enoyl-CoA + H2O <=> (S)-3-Hydroxyisobutyryl-CoA (R04224, EC 4.2.1.17). Catalysed by 3-hydroxyacyl-CoA dehydrogenase / enoyl-CoA hydratase / 3-hydroxybutyryl-CoA epimerase: Mex_1p3452.
  Methylmalonate => (R)-Methylmalonyl-CoA. Methylmalonate + CoA + ATP <=> (R)-Methylmalonyl-CoA + AMP + Diphosphate (R03383, EC 6.2.1.-). Catalysed by malonyl-CoA/methylmalonyl-CoA synthetase: matB (Mex_1p0644).
  3-Methylcrotonyl-CoA <=> 3-Hydroxyisovaleryl-CoA. 3-Hydroxyisovaleryl-CoA <=> 3-Methylcrotonyl-CoA + H2O (R04137, EC 4.2.1.17). Catalysed by 3-hydroxyacyl-CoA dehydrogenase / enoyl-CoA hydratase / 3-hydroxybutyryl-CoA epimerase: Mex_1p3452.
  Acetoacetate <=> Acetoacetyl-CoA. Succinyl-CoA + Acetoacetate <=> Succinate + Acetoacetyl-CoA (R00410, EC 2.8.3.5). Catalysed by 3-oxoacid CoA-transferase subunit A: atoD (Mex_1p3124); 3-oxoacid CoA-transferase subunit B: atoA (Mex_1p3125).
  L-Valine <=> 3-Methyl-2-oxobutanoic acid. L-Valine + 2-Oxoglutarate <=> 3-Methyl-2-oxobutanoic acid + L-Glutamate (R01214, EC 2.6.1.42). Catalysed by branched-chain amino acid aminotransferase: Mex_1p2707, Mex_1p4282, Mex_1p5053.
  L-Isoleucine <=> (S)-3-Methyl-2-oxopentanoic acid. L-Isoleucine + 2-Oxoglutarate <=> (S)-3-Methyl-2-oxopentanoic acid + L-Glutamate (R02199, EC 2.6.1.42). Catalysed by branched-chain amino acid aminotransferase: Mex_1p2707, Mex_1p4282, Mex_1p5053.

## Modules complete in this genome
  Propanoyl-CoA metabolism, propanoyl-CoA => succinyl-CoA (M00741)
